Path2Models BMID000000142727: Naphthalene degradation
Organism: Streptococcus thermophilus JIM 8232
2 reactions and 4 genes.
The model assigns no subsystems; reactions are grouped by the KEGG pathway of their KEGG reaction, so a group may be only a fragment of its pathway. Arrows are two-way because the pipeline did not curate directions.

1. 1-hydroxymethylnaphthalene:NAD+ oxidoreductase (MNXR16994_i), EC 1.1.1.1
   H(+) + NADH(2-) + 1-naphthaldehyde <-> (1-naphthyl)methanol + NAD(+)  (intracellular)
   Genes: STH8232_1072 or STH8232_2167 or STH8232_2168 or STH8232_2171

2. (2-naphthyl)methanol:NAD+ oxidoreductase (MNXR12173_i), EC 1.1.1.1, 1.1.1.90
   H(+) + NADH(2-) + 2-naphthaldehyde <-> (2-naphthyl)methanol + NAD(+)  (intracellular)
   Genes: STH8232_1072 or STH8232_2167 or STH8232_2168 or STH8232_2171